Glycerophospholipid metabolism in an organism or community that the file does not name
Subsystem of target_model_Cluster36_t1pks_otherks (kaist-sbml/gem), a genome-scale metabolic model of an organism or community that the file does not name. It holds 5 reactions and 17 genes.

- phosphatidylcholine + H2O ⇌ 1,2-diacyl-sn-glycerol + choline phosphate + H+ in the cytoplasm. Phosphatidylcholine cholinephosphohydrolase, encoded by SAP1_RS09095 or SAP1_RS30845.
- phosphoethanolamine + H+ + 1,2-diacyl-sn-glycerol ⇌ phosphatidylethanolamine zwitterion + H2O in the cytoplasm. Phosphatidylethanolamine ethanolaminephosphohydrolase, encoded by SAP1_RS09095 or SAP1_RS30845.
- Fatty + 1-Acyl-sn-glycero-3-phosphoethanolamine ⇌ H2O + phosphatidylethanolamine zwitterion in the cytoplasm. phosphatidylethanolamine 2-acylhydrolase, encoded by SAP1_RS29895 or SAP1_RS05900 or SAP1_RS17315 or SAP1_RS36460 or SAP1_RS11110 or SAP1_RS35725 or SAP1_RS20135 or SAP1_RS10390 or SAP1_RS37660 or SAP1_RS32870 or SAP1_RS10980 or SAP1_RS08710 or SAP1_RS18205 or SAP1_RS33890 or SAP1_RS26820.
- H+ + Glycerol 3-phosphate + 1,2-diacyl-sn-glycerol ⇌ a phosphatidylglycerol + H2O in the cytoplasm. Phosphatidylglycerol cholinephosphohydrolase, encoded by SAP1_RS09095 or SAP1_RS30845.
- H2O + phosphatidylcholine ⇌ Fatty + H+ + 1-Acyl-sn-glycero-3-phosphocholine in the cytoplasm. phosphatidylcholine 2-acylhydrolase, encoded by SAP1_RS29895 or SAP1_RS05900 or SAP1_RS17315 or SAP1_RS36460 or SAP1_RS11110 or SAP1_RS35725 or SAP1_RS20135 or SAP1_RS10390 or SAP1_RS37660 or SAP1_RS32870 or SAP1_RS10980 or SAP1_RS08710 or SAP1_RS18205 or SAP1_RS33890 or SAP1_RS26820.

Genes: SAP1_RS09095, SAP1_RS30845, SAP1_RS29895, SAP1_RS05900, SAP1_RS17315, SAP1_RS36460, SAP1_RS11110, SAP1_RS35725, SAP1_RS20135, SAP1_RS10390, SAP1_RS37660, SAP1_RS32870, SAP1_RS10980, SAP1_RS08710, SAP1_RS18205, SAP1_RS33890, SAP1_RS26820